One subsystem of Pseudomonas_aeruginosa_PAO1_SEED_model (liaochen1988/Source_code_for_Pseudomonas_Metabolomics_Paper), a genome-scale metabolic model of Pseudomonas aeruginosa PAO1: 3 reactions and 4 genes.
The model file names no subsystems; reactions are grouped by the subsystem or pathway that their identifiers have in BiGG, VMH, KEGG or MetaCyc, so a group may be only a fragment of its pathway.

1. S-(hydroxymethyl)glutathione dehydrogenase, EC 1.-.-.-, 1.1.1.284
   NAD + S-(Hydroxymethyl)glutathione <=> NADH + H+ + S-Formylglutathione  (cytosol_0)
   Genes: fig|287.6655.peg.3840

2. D-Fructose-1,6-bisphosphate 1-phosphohydrolase, EC 3.1.3.11
   H2O + D-fructose-1,6-bisphosphate => Phosphate + D-fructose-6-phosphate  (cytosol_0)
   Genes: fig|287.6655.peg.5382 or fig|287.6655.peg.6

3. D fructose 1 6 bisphosphate D glyceraldehyde 3 phosphate lyase glycerone phosphate forming, EC 4.1.2.13
   D-fructose-1,6-bisphosphate <=> Glycerone-phosphate + Glyceraldehyde3-phosphate  (cytosol_0)
   Genes: fig|287.6655.peg.591

Genes: fig|287.6655.peg.3840, fig|287.6655.peg.5382, fig|287.6655.peg.6, fig|287.6655.peg.591

Subsystem: Methane metabolism